AGORA2 Lachnoclostridium nov ERR1022388: Vitamin B12 metabolism
Organism: Lachnoclostridium nov ERR1022388
20 reactions and 12 genes.
Reactions are grouped by the subsystem they have in other AGORA2 strains.

1. Cobinamide adenyltransferase, EC 2.5.1.17
   ATP + Cobinamide + H+ <-> Adenosyl cobinamide + triphosphate(5-)  (cytoplasm)
   Genes: ERR1022388.contigs.RAST.CDS.573

2. Adenosyl cobinamide kinase, EC 2.7.1.156
   Adenosyl cobinamide + ATP -> Adenosyl cobinamide phosphate + ADP + H+  (cytoplasm)
   Genes: ERR1022388.contigs.RAST.CDS.1243

3. Adenosyl cobinamide phosphate guanyltransferase, EC 2.7.1.156
   Adenosyl cobinamide phosphate + GTP + H+ -> Adenosine-GDP-cobinamide + Diphosphate  (cytoplasm)
   Genes: ERR1022388.contigs.RAST.CDS.1243

4. Adenosylcobalamin 5-phosphate synthase, EC 3.1.3.73
   Adenosine-GDP-cobinamide + N1-(alpha-D-ribosyl)-5,6-dimethylbenzimidazole -> Adenosylcobalamin + GMP + H+  (cytoplasm)
   Genes: ERR1022388.contigs.RAST.CDS.1248

5. Adenosyl cobinamide kinase (GTP), EC 2.7.1.156
   Adenosyl cobinamide + GTP -> Adenosyl cobinamide phosphate + GDP + H+  (cytoplasm)
   Genes: ERR1022388.contigs.RAST.CDS.1243

6. precorrin-4 C11-methyltransferase, EC 2.1.1.133
   S-Adenosyl-L-methionine + cobalt-precorrin 4 -> S-Adenosyl-L-homocysteine + cobalt-precorrin 5 + H+  (cytoplasm)
   Genes: ERR1022388.contigs.RAST.CDS.1252

7. precorrin-8X methylmutase, EC 5.4.1.2
   cobalt-precorrin 8 <-> Cobyrinate  (cytoplasm)
   Genes: ERR1022388.contigs.RAST.CDS.1241

8. Oxygen Independent coproporphyrinogen-III oxidase, EC 1.3.99.22
   2 S-Adenosyl-L-methionine + Coproporphyrinogen III -> 2 CO2 + 2 5-Deoxyadenosine + 2 L-methionine + Protoporphyrinogen IX  (cytoplasm)

9. cob(I)yrinic acid a,c-diamide adenosyltransferase, EC 2.5.1.17
   ATP + Cob(I)yrinate a,c diamide + H+ -> Adenosyl cobyrinate diamide + triphosphate(5-)  (cytoplasm)
   Genes: ERR1022388.contigs.RAST.CDS.573

10. adenosylcobyric acid synthase (glutamine-hydrolysing), EC 6.3.5.10
   Adenosyl cobyrinate diamide + 4 ATP + 4 L-glutamine + 4 H2O -> adenosyl-cobyric acid + 4 ADP + 4 L-glutamate + 4 H+ + 4 phosphate  (cytoplasm)
   Genes: ERR1022388.contigs.RAST.CDS.1244

11. adenosylcobinamide-phosphate synthase, EC 6.3.1.10
   adenosyl-cobyric acid + 1-Aminopropan-2-ol + ATP -> Adenosyl cobinamide + ADP + H+ + phosphate  (cytoplasm)
   Genes: ERR1022388.contigs.RAST.CDS.1246

12. adenosylcobinamide-phosphate synthase, EC 6.3.1.10
   adenosyl-cobyric acid + D-1-Aminopropan-2-ol O-phosphate + ATP -> Adenosyl cobinamide phosphate + ADP + H+ + phosphate  (cytoplasm)
   Genes: ERR1022388.contigs.RAST.CDS.1246

13. precorrin-4 C11-methyltransferase, EC 2.1.1.133
   S-Adenosyl-L-methionine + Precorrin 4 -> S-Adenosyl-L-homocysteine + H+ + Precorrin 5  (cytoplasm)
   Genes: ERR1022388.contigs.RAST.CDS.1252

14. precorrin-2 C20-methyltransferase, EC 2.1.1.130
   S-Adenosyl-L-methionine + dihydrosirohydrochlorin -> S-Adenosyl-L-homocysteine + H+ + Precorrin 3 A  (cytoplasm)
   Genes: ERR1022388.contigs.RAST.CDS.1253

15. precorrin-8X methylmutase, EC 5.4.1.2
   H+ + Precorrin 8 -> Hydrogenobyrinate  (cytoplasm)
   Genes: ERR1022388.contigs.RAST.CDS.1241

16. alpha-ribazole 5-phosphate phosphatase, EC 3.1.3.-
   N1-(5-Phospho-alpha-D-ribosyl)-5,6-dimethylbenzimidazole + H2O -> phosphate + N1-(alpha-D-ribosyl)-5,6-dimethylbenzimidazole  (cytoplasm)
   Genes: ERR1022388.contigs.RAST.CDS.1247

17. sirohydrochlorin cobaltochelatase, irreversible, EC 4.99.1.3
   Co2+ + sirohydrochlorin -> cobalt-precorrin 2 + H+  (cytoplasm)
   Genes: ERR1022388.contigs.RAST.CDS.1280 or ERR1022388.contigs.RAST.CDS.1281

18. precorrin-2 C20-methyltransferase, EC 2.1.1.130
   S-Adenosyl-L-methionine + cobalt-precorrin 2 -> S-Adenosyl-L-homocysteine + cobalt-precorrin 3 + H+  (cytoplasm)
   Genes: ERR1022388.contigs.RAST.CDS.1253

19. sirohydrochlorin ferrochelatase, EC 2.1.1.107, 1.3.1.76, 4.99.1.4
   Fe2+ + sirohydrochlorin -> 3 H+ + Siroheme  (cytoplasm)
   Genes: ERR1022388.contigs.RAST.CDS.1281

20. threonine-phosphate decarboxylase, EC 4.1.1.81
   H+ + L-Threonine O-3-phosphate -> D-1-Aminopropan-2-ol O-phosphate + CO2  (cytoplasm)
   Genes: ERR1022388.contigs.RAST.CDS.1245

Genes: ERR1022388.contigs.RAST.CDS.1243, ERR1022388.contigs.RAST.CDS.1246, ERR1022388.contigs.RAST.CDS.1244, ERR1022388.contigs.RAST.CDS.1248, ERR1022388.contigs.RAST.CDS.573, ERR1022388.contigs.RAST.CDS.1253, ERR1022388.contigs.RAST.CDS.1252, ERR1022388.contigs.RAST.CDS.1241, ERR1022388.contigs.RAST.CDS.1247, ERR1022388.contigs.RAST.CDS.1280, ERR1022388.contigs.RAST.CDS.1281, ERR1022388.contigs.RAST.CDS.1245